LC1_DRAFT (liandut/iAL1080_ModelQCer): Anaplerotic Reactions
Organism: an organism or community that the file does not name
8 reactions and 9 genes.
The model file names no subsystems; reactions are grouped by the subsystem or pathway that their identifiers have in BiGG, VMH, KEGG or MetaCyc, so a group may be only a fragment of its pathway.

- Isocitrate => Glyoxylate + Succinate in the cytosol. Isocitrate lyase (EC 4.1.3.1), encoded by EHJ93144_1. Rhea 13245, 13246; KEGG R00479; MetaNetX MNXR100789.
- Acetyl-CoA + Glyoxylate + H2O => CoA + H+ + L-Malate in the cytosol. Malate synthase (EC 2.3.3.9), encoded by EHJ94415_1. Rhea 18181, 18182; KEGG R00472; MetaNetX MNXR101347.
- L-Malate + NAD+ => CO2 + NADH + Pyruvate in the cytosol. Malic enzyme (NAD) (EC 1.1.1.38, 1.1.1.39), encoded by EHJ93048_1. Rhea 12653, 12654; KEGG R00214; MetaNetX MNXR101446.
- L-Malate + NADP+ => CO2 + NADPH + Pyruvate in the cytosol. Malic enzyme (NADP) (EC 1.1.1.40), encoded by EHJ92939_1 or EHJ93048_1. Rhea 18253, 18254; KEGG R00216; MetaNetX MNXR101443.
- H2O + Diphosphate => H+ + 2 Phosphate in the cytosol. Inorganic diphosphatase (EC 3.6.1.1), encoded by EHJ91604_1 or EHJ92757_1 or EHJ93766_1. Rhea 24576, 24577; KEGG R00004; MetaNetX MNXR100808.
- H2O + Inorganic triphosphate => H+ + Phosphate + Diphosphate in the cytosol. Inorganic triphosphatase (EC 3.6.1.25), encoded by EHJ92757_1 or EHJ93766_1. Rhea 14157, 14158; KEGG R00138; MetaNetX MNXR103069.
- CO2 + H2O + Phosphoenolpyruvate => H+ + Oxaloacetate + Phosphate in the cytosol. Phosphoenolpyruvate carboxylase (EC 4.1.1.31), encoded by EHJ91441_1. Rhea 23072, 23073; KEGG R00345; MetaNetX MNXR103096.
- ATP + Oxaloacetate => ADP + CO2 + Phosphoenolpyruvate in the cytosol. Phosphoenolpyruvate carboxykinase (EC 4.1.1.49), encoded by EHJ91134_1. Rhea 18617, 18618; KEGG R00341; MetaNetX MNXR103099.

Genes: EHJ93144_1, EHJ94415_1, EHJ93048_1, EHJ92939_1, EHJ91604_1, EHJ92757_1, EHJ93766_1, EHJ91441_1, EHJ91134_1